Gut microbiome atlas model msp_0347: Fatty Acid Degradation
Organism: Clostridium paraputrificum (metagenomic species pangenome msp_0347)
6 reactions.
The model file names no subsystems; reactions are grouped by the subsystem or pathway that their identifiers have in BiGG, VMH, KEGG or MetaCyc, so a group may be only a fragment of its pathway.

1. Acetyl-CoA:acetyl-CoA C-acetyltransferase, EC 2.3.1.16, 2.3.1.9
   CoA + Acetoacetyl-CoA → 2 Acetyl-CoA  (cytosol)

2. (S)-3-Hydroxybutanoyl-CoA hydro-lyase, EC 4.2.1.17
   (S)-3-Hydroxybutyryl-CoA ⇌ H2O + Crotonyl-CoA  (cytosol)

3. Butanoyl-CoA:oxygen 2-oxidoreductase, EC 1.3.3.6, 1.3.99.2, 1.3.99.3, 1.3.99.-
   Crotonyl-CoA + FADH2 → FAD + Butyryl-CoA  (cytosol)

4. Hexanoyl-CoA:(acceptor) 2,3-oxidoreductase, EC 1.3.3.6, 1.3.99.2, 1.3.99.3, 1.3.99.13, 1.3.99.-
   FADH2 + (2E)-Hexenoyl-CoA → FAD + Hexanoyl-CoA  (cytosol)

5. primary_alcohol:NAD+ oxidoreductase, EC 1.1.1.1, 1.1.1.71
   NADH + H+ + RCHO → NAD + 1-Alcohol  (cytosol)

6. Rubredoxin:NAD+ oxidoreductase, EC 1.18.1.1, 1.18.1.4
   NAD + Reduced rubredoxin ⇌ NADH + H+ + Oxidized rubredoxin  (cytosol)